One subsystem of Path2Models BMID000000141943, a genome-scale metabolic model of Nitrobacter winogradskyi (strain Nb-255 / ATCC 25391): 32 reactions and 47 genes.
The model assigns no subsystems; reactions are grouped by the KEGG pathway of their KEGG reaction, so a group may be only a fragment of its pathway. Arrows are two-way because the pipeline did not curate directions.

1. L-Arginine:glycine amidinotransferase, EC 2.1.4.1
   L-ornithinium(1+) + guanidinoacetic acid zwitterion ⇌ glycine + L-argininium(1+)  (intracellular)
   Genes: Nwi_2321 or MetaCyc_GJEG_2364_MONOMER
   KEGG R00565

2. L-Serine:glyoxylate aminotransferase, EC 2.6.1.45
   L-serine + glyoxylate ⇌ glycine + 3-hydroxypyruvate  (intracellular)
   Genes: Nwi_2413 or Nwi_1727 or MetaCyc_GJEG_2458_MONOMER
   KEGG R00588

3. 5,10-Methylenetetrahydrofolate:glycine hydroxymethyltransferase, EC 2.1.2.1
   (6R)-5,10-methylenetetrahydrofolate + H2O + glycine ⇌ L-serine + (6S)-5,6,7,8-tetrahydrofolate  (intracellular)
   Genes: Nwi_1727 or Nwi_1286 or MetaCyc_GJEG_1758_MONOMER
   KEGG R00945

4. L-Serine:pyruvate aminotransferase, EC 2.6.1.51
   pyruvate + L-serine ⇌ L-alanine zwitterion + 3-hydroxypyruvate  (intracellular)
   Genes: Nwi_2413
   KEGG R00585

5. D-Glycerate:NAD+ 2-oxidoreductase, EC 1.1.1.26, 1.1.1.29, 1.1.1.79, 1.1.1.81
   H(+) + NADH(2-) + 3-hydroxypyruvate ⇌ D-glycerate + NAD(+)  (intracellular)
   Genes: Nwi_0037
   KEGG R01388

6. D-Glycerate:NADP+ 2-oxidoreductase, EC 1.1.1.79, 1.1.1.81, 1.1.1.92
   H(+) + 3-hydroxypyruvate + NADPH ⇌ D-glycerate + NADP(+)  (intracellular)
   Genes: Nwi_0037
   KEGG R01392

7. L-Aspartate-4-semialdehyde:NADP+ oxidoreductase (phosphorylating), EC 1.2.1.11
   H(+) + 4-phosphonato-L-aspartic acid(2-) + NADPH ⇌ L-aspartate 4-semialdehyde + NADP(+) + phosphate  (intracellular)
   Genes: Nwi_2793 or MetaCyc_GJEG_2843_MONOMER
   KEGG R02291

8. L-Homoserine:NAD+ oxidoreductase, EC 1.1.1.3
   H(+) + NADH(2-) + L-aspartate 4-semialdehyde ⇌ L-homoserine zwitterion + NAD(+)  (intracellular)
   Genes: Nwi_1647
   KEGG R01773

9. ATP:L-homoserine O-phosphotransferase, EC 2.7.1.39
   H(+) + O-phosphonato-L-homoserine(2-) + ADP ⇌ ATP + L-homoserine zwitterion  (intracellular)
   Genes: Nwi_2688 or MetaCyc_GJEG_2737_MONOMER
   KEGG R01771

10. L-homoserine:NADP+ oxidoreductase, EC 1.1.1.3
   H(+) + L-aspartate 4-semialdehyde + NADPH ⇌ L-homoserine zwitterion + NADP(+)  (intracellular)
   Genes: Nwi_1647 or MetaCyc_GJEG_1678_MONOMER
   KEGG R01775

11. 3-Phospho-D-glycerate:NAD+ 2-oxidoreductase, EC 1.1.1.95
   H(+) + NADH(2-) + 3-phospho-hydroxypyruvate ⇌ 3-phospho-D-glycerate + NAD(+)  (intracellular)
   Genes: Nwi_2968 or MetaCyc_GJEG_3020_MONOMER
   KEGG R01513

12. 2-Phospho-D-glycerate 2,3-phosphomutase, EC 5.4.2.1, 5.4.2.4
   3-phospho-D-glycerate ⇌ 2-phospho-D-glycerate  (intracellular)
   Genes: Nwi_0202 or Nwi_0628 or MetaCyc_GJEG_1116_MONOMER or MetaCyc_GJEG_205_MONOMER or MetaCyc_GJEG_646_MONOMER
   KEGG R01518

13. dihydrolipoylprotein:NAD+ oxidoreductase, EC 1.8.1.4
   H(+) + NADH(2-) + lipoylprotein ⇌ dihydrolipoylprotein + NAD(+)  (intracellular)
   Genes: Nwi_0425 or Nwi_1813
   KEGG R03815

14. S-aminomethyldihydrolipoylprotein:(6S)-tetrahydrofolate aminomethyltransferase (ammonia-forming), EC 2.1.2.10
   NH4(+) + dihydrolipoylprotein + (6R)-5,10-methylenetetrahydrofolate ⇌ (6S)-5,6,7,8-tetrahydrofolate + S(8)-aminomethyldihydrolipoylprotein  (intracellular)
   Genes: Nwi_1286 or Nwi_1727
   KEGG R04125

15. glycine:lipoylprotein oxidoreductase (decarboxylating and acceptor-aminomethylating), EC 1.4.4.2
   CO(2) + S(8)-aminomethyldihydrolipoylprotein ⇌ glycine + lipoylprotein  (intracellular)
   Genes: Nwi_1284
   KEGG R03425

16. succinyl-CoA:glycine C-succinyltransferase (decarboxylating), EC 2.3.1.37
   H(+) + glycine + succinyl-CoA(5-) ⇌ CoA + CO(2) + 5-aminolevulinate  (intracellular)
   Genes: Nwi_0242
   KEGG R00830

17. Glycine:2-oxoglutarate aminotransferase, EC 2.6.1.4, 2.6.1.44
   2-oxoglutarate + glycine ⇌ glyoxylate + L-glutamate  (intracellular)
   Genes: Nwi_2413
   KEGG R00372

18. 3-Phosphoserine:2-oxoglutarate aminotransferase, EC 2.6.1.52
   2-oxoglutarate + O-phospho-L-serine ⇌ 3-phospho-hydroxypyruvate + L-glutamate  (intracellular)
   Genes: Nwi_2969 or MetaCyc_GJEG_3021_MONOMER
   KEGG R04173

19. Glycine:ferricytochrome-c oxidoreductase (deaminating), EC 1.4.2.1
   H2O + 2 ferricytochrome c + glycine ⇌ 2 H(+) + NH4(+) + 2 ferrocytochrome c + glyoxylate  (intracellular)
   Genes: Nwi_2413
   KEGG R00364

20. glycine:oxygen oxidoreductase (deaminating), EC 1.4.3.19, 1.4.3.3
   H2O + glycine + dioxygen ⇌ NH4(+) + hydrogen peroxide + glyoxylate  (intracellular)
   Genes: Nwi_2413
   KEGG R00366

21. L-threonine ammonia-lyase (2-oxobutanoate-forming), EC 4.3.1.19
   NH4(+) + 2-oxobutanoate ⇌ L-threonine zwitterion  (intracellular)
   Genes: Nwi_2254 or MetaCyc_GJEG_2297_MONOMER
   KEGG R00996

22. O-phospho-L-homoserine phosphate-lyase (adding water;L-threonine-forming), EC 4.2.3.1, 4.2.99.2
   O-phosphonato-L-homoserine(2-) + H2O ⇌ L-threonine zwitterion + phosphate  (intracellular)
   Genes: Nwi_0229 or MetaCyc_GJEG_233_MONOMER
   KEGG R01466

23. L-threonine:NAD+ oxidoreductase, EC 1.1.1.103
   2 H(+) + NADH(2-) + L-2-amino-3-oxobutanoate ⇌ L-threonine zwitterion + NAD(+)  (intracellular)
   Genes: MetaCyc_GJEG_1771_MONOMER
   KEGG R01465

24. aminoacetone:oxygen oxidoreductase(deaminating), EC 1.4.3.21, 1.4.3.4
   NH4(+) + hydrogen peroxide + methylglyoxal ⇌ ammonioacetone + H2O + dioxygen  (intracellular)
   Genes: Nwi_0489
   KEGG R02529

25. sarcosine:oxygen oxidoreductase (demethylating), EC 1.5.3.1
   H2O + sarcosine + dioxygen ⇌ hydrogen peroxide + glycine + formaldehyde  (intracellular)
   KEGG R00610

26. L-serine ammonia-lyase, EC 4.2.1.13, 4.3.1.15, 4.3.1.17, 4.3.1.19
   NH4(+) + pyruvate ⇌ L-serine  (intracellular)
   Genes: Nwi_2254
   KEGG R00220

27. O-phospho-L-serine phosphohydrolase, EC 3.1.3.2, 3.1.3.26, 3.1.3.3, 3.1.3.8
   H2O + O-phospho-L-serine ⇌ L-serine + phosphate  (intracellular)
   Genes: Nwi_2345 or MetaCyc_GJEG_2389_MONOMER
   KEGG R00582

28. CDP-diacylglycerol:L-serine 3-phosphatidyltransferase, EC 2.7.8.8
   H(+) + CMP + 3-sn-phosphatidyl-L-serine ⇌ a CDP-diacylglycerol + L-serine  (intracellular)
   Genes: Nwi_1235 or MetaCyc_GJEG_1257_MONOMER
   KEGG R01800

29. L-serine hydro-lyase [adding 1-C-(indol-3-yl)glycerol 3-phosphate; L-tryptophan and glyceraldehyde-3-phosphate-forming], EC 4.2.1.20
   H2O + D-glyceraldehyde 3-phosphate + L-tryptophan zwitterion ⇌ L-serine + (1S,2R)-1-C-(indol-3-yl)glycerol 3-phosphate(2-)  (intracellular)
   Genes: Nwi_0054 or Nwi_0055 or MetaCyc_GJEG_54_MONOMER or MetaCyc_GJEG_55_MONOMER
   KEGG R02722

30. ATP:L-aspartate 4-phosphotransferase, EC 2.7.2.4
   ATP + L-aspartate(1-) ⇌ 4-phosphonato-L-aspartic acid(2-) + ADP  (intracellular)
   Genes: Nwi_0379 or MetaCyc_GJEG_970_MONOMER or MetaCyc_GJEG_971_MONOMER or MetaCyc_GJEG_386_MONOMER
   KEGG R00480

31. Trimethylaminoacetate:L-homosysteine S-methyltransferase, EC 2.1.1.5
   homocysteine zwitterion + betaine ⇌ N,N-dimethylglycine zwitterion + L-methionine zwitterion  (intracellular)
   Genes: Nwi_0283 or Nwi_2890
   KEGG R02821

32. Creatine amidinohydrolase, EC 3.5.3.3
   H2O + creatine zwitterion ⇌ urea + sarcosine  (intracellular)
   KEGG R01566

Genes: Nwi_0202, Nwi_0628, MetaCyc_GJEG_1116_MONOMER, MetaCyc_GJEG_205_MONOMER, MetaCyc_GJEG_646_MONOMER, Nwi_2413, Nwi_1727, MetaCyc_GJEG_2458_MONOMER, Nwi_2968, MetaCyc_GJEG_3020_MONOMER, Nwi_2321, MetaCyc_GJEG_2364_MONOMER, Nwi_0379, MetaCyc_GJEG_970_MONOMER, MetaCyc_GJEG_971_MONOMER, MetaCyc_GJEG_386_MONOMER, Nwi_2969, MetaCyc_GJEG_3021_MONOMER, Nwi_2345, MetaCyc_GJEG_2389_MONOMER, Nwi_1286, MetaCyc_GJEG_1758_MONOMER, Nwi_2254, MetaCyc_GJEG_2297_MONOMER, Nwi_0229, MetaCyc_GJEG_233_MONOMER, Nwi_2793, MetaCyc_GJEG_2843_MONOMER, Nwi_2688, MetaCyc_GJEG_2737_MONOMER, Nwi_1284, Nwi_0242, Nwi_1647, MetaCyc_GJEG_1678_MONOMER, Nwi_0489, Nwi_0425, Nwi_1813, Nwi_1235, MetaCyc_GJEG_1257_MONOMER, Nwi_0054, Nwi_0055, MetaCyc_GJEG_54_MONOMER, MetaCyc_GJEG_55_MONOMER, Nwi_0037, Nwi_0283, Nwi_2890, MetaCyc_GJEG_1771_MONOMER

Subsystem: Glycine, serine and threonine metabolism